A KEGG organism pathway
Organism: Pelodictyon phaeoclathratiforme (Prokaryotes > Bacteria > Chlorobiota > Pelodictyon) (part 2 of 3)
Derived from the reference map by orthology, which does not show that the pathway is active here.

[Reaction sequence 16 (genes listed for only part of it)]
(2) 2,5-Diamino-6-(5-phospho-D-ribosylamino)pyrimidin-4(3H)-one <=> 5-Amino-6-(5'-phosphoribosylamino)uracil. 2,5-Diamino-6-(5-phospho-D-ribosylamino)pyrimidin-4(3H)-one + H2O <=> 5-Amino-6-(5'-phosphoribosylamino)uracil + Ammonia (R03459, EC 3.5.4.26). Catalysed by diaminohydroxyphosphoribosylaminopyrimidine deaminase / 5-amino-6-(5-phosphoribosylamino)uracil reductase: Ppha_1890.
(3) 5-Amino-6-(5'-phosphoribosylamino)uracil <=> 5-Amino-6-(5'-phospho-D-ribitylamino)uracil. 5-Amino-6-(5'-phospho-D-ribitylamino)uracil + NADP+ <=> 5-Amino-6-(5'-phosphoribosylamino)uracil + NADPH + H+ (R03458, EC 1.1.1.193). Catalysed by diaminohydroxyphosphoribosylaminopyrimidine deaminase / 5-amino-6-(5-phosphoribosylamino)uracil reductase: Ppha_1890.
(4) 5-Amino-6-(5'-phospho-D-ribitylamino)uracil <=> 5-Amino-6-(1-D-ribitylamino)uracil. Reaction R07280. No gene is listed for this step.
(5) New starting compound: D-Ribulose 5-phosphate <=> L-3,4-Dihydroxybutan-2-one 4-phosphate. D-Ribulose 5-phosphate <=> L-3,4-Dihydroxybutan-2-one 4-phosphate + Formate (R07281, EC 4.1.99.12). Catalysed by 3,4-dihydroxy 2-butanone 4-phosphate synthase / GTP cyclohydrolase II: Ppha_0726.
(6) 5-Amino-6-(1-D-ribitylamino)uracil + L-3,4-Dihydroxybutan-2-one 4-phosphate <=> 6,7-Dimethyl-8-(D-ribityl)lumazine. 5-Amino-6-(1-D-ribitylamino)uracil + L-3,4-Dihydroxybutan-2-one 4-phosphate <=> 6,7-Dimethyl-8-(D-ribityl)lumazine + 2 H2O + Orthophosphate (R04457, EC 2.5.1.78). Catalysed by 6,7-dimethyl-8-ribityllumazine synthase: Ppha_2709.
(7) 6,7-Dimethyl-8-(D-ribityl)lumazine <=> Riboflavin. 2 6,7-Dimethyl-8-(D-ribityl)lumazine <=> Riboflavin + 5-Amino-6-(1-D-ribitylamino)uracil (R00066, EC 2.5.1.9). Catalysed by riboflavin synthase: Ppha_1886.
(8) Riboflavin <=> FMN. Reaction R00549. No gene is listed for this step.
(9) FMN <=> FAD. Reaction R00161. No gene is listed for this step.

[Reaction sequence 17 (genes listed for only part of it)]
(1) Ammonia <=> L-Glutamine. ATP + L-Glutamate + Ammonia <=> ADP + Orthophosphate + L-Glutamine (R00253, EC 6.3.1.2). Catalysed by glutamine synthetase: Ppha_1767.
(2) L-Glutamine <=> Carbamoyl phosphate. 2 ATP + L-Glutamine + HCO3- + H2O <=> 2 ADP + Orthophosphate + L-Glutamate + Carbamoyl phosphate (R00575, EC 6.3.5.5). Catalysed by carbamoyl-phosphate synthase large subunit: Ppha_0649, Ppha_0725; carbamoyl-phosphate synthase small subunit: Ppha_0218.
(3) Carbamoyl phosphate <=> L-Citrulline. Carbamoyl phosphate + L-Ornithine <=> Orthophosphate + L-Citrulline (R01398, EC 2.1.3.3). Catalysed by ornithine carbamoyltransferase: Ppha_1380.
(4) L-Citrulline <=> N-(L-Arginino)succinate. ATP + L-Citrulline + L-Aspartate <=> AMP + Diphosphate + N-(L-Arginino)succinate (R01954, EC 6.3.4.5). Catalysed by argininosuccinate synthase: Ppha_1378.
(5) N-(L-Arginino)succinate <=> L-Arginine. N-(L-Arginino)succinate <=> Fumarate + L-Arginine (R01086, EC 4.3.2.1). Catalysed by argininosuccinate lyase: Ppha_1367.
(6) L-Arginine <=> CO2 + Ammonia. Reaction R13308. No gene is listed for this step.

[Reaction sequence 18 (genes listed for only part of it)]
(1) Acetyl-CoA + Oxaloacetate <=> Citrate. Citrate + CoA <=> Acetyl-CoA + H2O + Oxaloacetate (R00351, EC 2.3.3.1). Catalysed by citrate synthase: Ppha_2417.
(2) Citrate <=> cis-Aconitate. Citrate <=> cis-Aconitate + H2O (R01325, EC 4.2.1.3). Catalysed by aconitate hydratase 2 / 2-methylisocitrate dehydratase: Ppha_0851.
(3) cis-Aconitate <=> Isocitrate. Isocitrate <=> cis-Aconitate + H2O (R01900, EC 4.2.1.3). Catalysed by aconitate hydratase 2 / 2-methylisocitrate dehydratase: Ppha_0851.
(4) Isocitrate <=> Glyoxylate. Reaction R00479. No gene is listed for this step.
(5) Acetyl-CoA + Glyoxylate => (S)-Malate. Reaction R00472 or R00473 then R10612. No gene is listed for this step.
(6) (S)-Malate <=> Oxaloacetate. (S)-Malate + NAD+ <=> Oxaloacetate + NADH + H+ (R00342, EC 1.1.1.37). Catalysed by malate dehydrogenase: Ppha_1029.

[Reaction sequence 19 (genes listed for only part of it)]
(1) L-Valine <=> 3-Methyl-2-oxobutanoic acid. Reaction R01214 (Ppha_0716), as in step 5 of reaction sequence 1.
(2) 3-Methyl-2-oxobutanoic acid <=> 2-Dehydropantoate. 5,10-Methylenetetrahydrofolate + 3-Methyl-2-oxobutanoic acid + H2O <=> Tetrahydrofolate + 2-Dehydropantoate (R01226, EC 2.1.2.11). Catalysed by 3-methyl-2-oxobutanoate hydroxymethyltransferase: Ppha_1628.
(3) 2-Dehydropantoate <=> (R)-Pantoate. Reaction R02472. No gene is listed for this step.
(4) New starting compound: L-Aspartate <=> beta-Alanine. L-Aspartate <=> beta-Alanine + CO2 (R00489, EC 4.1.1.11). Catalysed by aspartate 1-decarboxylase: Ppha_0408.
(5) (R)-Pantoate + beta-Alanine <=> Pantothenate. ATP + (R)-Pantoate + beta-Alanine <=> AMP + Diphosphate + Pantothenate (R02473, EC 6.3.2.1). Catalysed by pantoate--beta-alanine ligase: Ppha_0667.

[Reaction sequence 20 (genes listed for only part of it)]
(1) Lycopene <=> gamma-Carotene (R05341, EC 5.5.1.19). Catalysed by lycopene cyclase CruA: Ppha_0482, Ppha_2743.
(2) gamma-Carotene <=> beta-Carotene (R03824, EC 5.5.1.19). Catalysed by lycopene cyclase CruA: Ppha_0482, Ppha_2743.
(3) beta-Carotene <=> beta-Cryptoxanthin. Reaction R07558. No gene is listed for this step.
(4) beta-Cryptoxanthin <=> Zeaxanthin. Reaction R07559. No gene is listed for this step.

[Further reactions]
  D-Ribulose 1,5-bisphosphate <=> 2-Phosphoglycolate + 3-Phospho-D-glycerate. D-Ribulose 1,5-bisphosphate + Oxygen <=> 3-Phospho-D-glycerate + 2-Phosphoglycolate (R03140, EC 4.1.1.39). Catalysed by ribulose-bisphosphate carboxylase large chain: Ppha_2334.
  2-Phosphoglycolate <=> Glycolate. 2-Phosphoglycolate + H2O <=> Glycolate + Orthophosphate (R01334, EC 3.1.3.18). Catalysed by phosphoglycolate phosphatase: Ppha_1437, Ppha_1684.
  Glyoxylate + L-Glutamate <=> 2-Oxoglutarate + Glycine. Glycine + 2-Oxoglutarate <=> Glyoxylate + L-Glutamate (R00372, EC 2.6.1.-). Catalysed by 2-aminoadipate transaminase: Ppha_0068.
  Glycine <=> L-Serine. 5,10-Methylenetetrahydrofolate + Glycine + H2O <=> Tetrahydrofolate + L-Serine (R00945, EC 2.1.2.1). Catalysed by glycine hydroxymethyltransferase: Ppha_0727.
  Glycine <=> Ammonia. Glycine + Tetrahydrofolate + NAD+ <=> 5,10-Methylenetetrahydrofolate + Ammonia + CO2 + NADH + H+ (R01221, EC 1.4.1.27). Catalysed by glycine cleavage system P protein (glycine dehydrogenase) subunit 1: Ppha_0698; glycine cleavage system P protein (glycine dehydrogenase) subunit 2: Ppha_0179; dihydrolipoyl dehydrogenase: Ppha_1797, Ppha_2012; glycine cleavage system T protein (aminomethyltransferase): Ppha_2360; glycine cleavage system H protein: Ppha_0697.
  2-Methoxy-6-all-trans-polyprenyl-1,4-benzoquinol <=> 5-Methoxy-2-methyl-3-(all-trans-polyprenyl)benzene-1,4-diol. S-Adenosyl-L-methionine + 2-Methoxy-6-all-trans-polyprenyl-1,4-benzoquinol <=> S-Adenosyl-L-homocysteine + 5-Methoxy-2-methyl-3-(all-trans-polyprenyl)benzene-1,4-diol (R09737, EC 2.1.1.201). Catalysed by demethylmenaquinone methyltransferase / 2-methoxy-6-polyprenyl-1,4-benzoquinol methylase: Ppha_0485.
  D-Fructose 6-phosphate <=> D-Mannose 6-phosphate. D-Mannose 6-phosphate <=> D-Fructose 6-phosphate (R00772, EC 5.3.1.8). Catalysed by mannose-1-phosphate guanylyltransferase / mannose-6-phosphate isomerase: Ppha_2289.
  D-Mannose 6-phosphate <=> D-Mannose 1-phosphate (R01818, EC 5.4.2.8). Catalysed by phosphomannomutase: Ppha_0423.
  D-Mannose 1-phosphate <=> GDP-mannose. GTP + D-Mannose 1-phosphate <=> Diphosphate + GDP-mannose (R00885, EC 2.7.7.13). Catalysed by mannose-1-phosphate guanylyltransferase: Ppha_2761; mannose-1-phosphate guanylyltransferase: Ppha_0319; mannose-1-phosphate guanylyltransferase / mannose-6-phosphate isomerase: Ppha_2289.
  Anthraniloyl-CoA <=> 2-Methylquinolin-4-ol. Anthraniloyl-CoA + 2 Malonyl-CoA <=> 2-Methylquinolin-4-ol + 3 CO2 + 3 CoA (R12049, EC 2.3.1.-). Catalysed by acyl carrier protein: Ppha_0196.
  Indoleglycerol phosphate <=> Indole. Indoleglycerol phosphate <=> Indole + D-Glyceraldehyde 3-phosphate (R02340, EC 4.2.1.20). Catalysed by tryptophan synthase alpha chain: Ppha_0840; tryptophan synthase beta chain: Ppha_0827; tryptophan synthase beta chain: Ppha_2615.
  L-Methionine <=> S-Adenosyl-L-methionine. Orthophosphate + Diphosphate + S-Adenosyl-L-methionine <=> ATP + L-Methionine + H2O (R00177, EC 2.5.1.6). Catalysed by S-adenosylmethionine synthetase: Ppha_2094.
  ADP-glucose <=> Amylose. ADP-glucose + Amylose <=> ADP + Amylose (R02421, EC 2.4.1.21). Catalysed by starch synthase: Ppha_0330.
  Lycopene <=> 1-Hydroxy-1,2-dihydrolycopene. Lycopene + H2O <=> 1-Hydroxy-1,2-dihydrolycopene (R07519, EC 4.2.1.131). Catalysed by carotenoid 1,2-hydratase: Ppha_0465.
  Anhydrorhodovibrin <=> Rhodovibrin. Anhydrorhodovibrin + H2O <=> Rhodovibrin (R07522, EC 4.2.1.131). Catalysed by carotenoid 1,2-hydratase: Ppha_0465.
  gamma-Carotene <=> 1'-Hydroxy-gamma-carotene. gamma-Carotene + H2O <=> 1'-Hydroxy-gamma-carotene (R07516, EC 4.2.1.131). Catalysed by carotenoid 1,2-hydratase: Ppha_0465.
  Prephenate <=> Phenylpyruvate. Prephenate <=> Phenylpyruvate + H2O + CO2 (R01373, EC 4.2.1.51). Catalysed by prephenate dehydratase: Ppha_0656.
  Phenylpyruvate <=> L-Phenylalanine. L-Phenylalanine + 2-Oxoglutarate <=> Phenylpyruvate + L-Glutamate (R00694, EC 2.6.1.1, 2.6.1.9). Catalysed by aspartate aminotransferase: Ppha_1193; histidinol-phosphate aminotransferase: Ppha_1156.
  L-Arogenate <=> L-Phenylalanine. L-Arogenate <=> L-Phenylalanine + H2O + CO2 (R00691, EC 4.2.1.51). Catalysed by prephenate dehydratase: Ppha_0656.
  trans,trans-Farnesyl diphosphate <=> di-trans,poly-cis-Undecaprenyl diphosphate. trans,trans-Farnesyl diphosphate + 8 Isopentenyl diphosphate <=> di-trans,poly-cis-Undecaprenyl diphosphate + 8 Diphosphate (R06447, EC 2.5.1.31). Catalysed by undecaprenyl diphosphate synthase: Ppha_0433.
  trans,trans-Farnesyl diphosphate <=> all-trans-Octaprenyl diphosphate. trans,trans-Farnesyl diphosphate + 5 Isopentenyl diphosphate <=> all-trans-Octaprenyl diphosphate + 5 Diphosphate (R09248, EC 2.5.1.90). Catalysed by octaprenyl-diphosphate synthase: Ppha_1534.
  S-Farnesyl protein <=> Protein C-terminal S-farnesyl-L-cysteine. S-Farnesyl protein + H2O <=> Protein C-terminal S-farnesyl-L-cysteine + Peptide (R09845, EC 3.4.24.84). Catalysed by STE24 endopeptidase: Ppha_1027.
  Acyl-carrier protein + Malonyl-CoA <=> Malonyl-[acyl-carrier protein]. Malonyl-CoA + Acyl-carrier protein <=> CoA + Malonyl-[acyl-carrier protein] (R01626, EC 2.3.1.39). Catalysed by [acyl-carrier-protein] S-malonyltransferase: Ppha_0198.
  Acetyl-CoA + Oxaloacetate <=> Citrate. ATP + Citrate + CoA <=> ADP + Orthophosphate + Acetyl-CoA + Oxaloacetate (R00352, EC 2.3.3.8). Catalysed by ATP-citrate lyase alpha-subunit: Ppha_1393; ATP-citrate lyase beta-subunit: Ppha_1392.
  Acetyl-CoA <=> Malonyl-CoA. ATP + Acetyl-CoA + HCO3- <=> ADP + Orthophosphate + Malonyl-CoA (R00742, EC 6.4.1.2). Catalysed by acetyl-CoA carboxylase, biotin carboxylase subunit: Ppha_2677; acetyl-CoA carboxylase carboxyl transferase subunit alpha: Ppha_1169, Ppha_2672; acetyl-CoA carboxylase carboxyl transferase subunit beta: Ppha_2384; acetyl-CoA carboxylase biotin carboxyl carrier protein: Ppha_2676.
  Acetaldehyde <=> Acetate. Acetaldehyde + NAD+ + H2O <=> Acetate + NADH + H+ (R00710, EC 1.2.1.3). Catalysed by aldehyde dehydrogenase (NAD+): Ppha_2489.
  Acetate <=> Acetyl-CoA. ATP + Acetate + CoA <=> AMP + Diphosphate + Acetyl-CoA (R00235, EC 6.2.1.1). Catalysed by acetyl-CoA synthetase: Ppha_0664.
  Malonyl-CoA <=> Dodecanoyl-[acyl-carrier protein]. Malonyl-CoA + Acetyl-CoA <=> Dodecanoyl-[acyl-carrier protein] (R11671). Catalysed by 3-oxoacyl-[acyl-carrier protein] reductase: Ppha_0197, Ppha_0577; enoyl-[acyl-carrier protein] reductase I: Ppha_2214; [acyl-carrier-protein] S-malonyltransferase: Ppha_0198.
  L-Aspartate <=> Oxaloacetate. L-Aspartate + 2-Oxoglutarate <=> Oxaloacetate + L-Glutamate (R00355, EC 2.6.1.1). Catalysed by aspartate aminotransferase: Ppha_1193.
  Pyruvate <=> Acetyl-CoA. Pyruvate + CoA + NAD+ <=> Acetyl-CoA + CO2 + NADH + H+ (R00209, EC 1.2.1.104). Catalysed by dihydrolipoyl dehydrogenase: Ppha_1797, Ppha_2012.
  Pyruvate <=> Acetyl-CoA. 2 Reduced ferredoxin + Acetyl-CoA + CO2 + 2 H+ <=> 2 Oxidized ferredoxin + Pyruvate + CoA (R01196, EC 1.2.7.1, 1.2.7.11). Catalysed by 2-oxoglutarate/2-oxoacid ferredoxin oxidoreductase subunit alpha: Ppha_2670; 2-oxoglutarate/2-oxoacid ferredoxin oxidoreductase subunit beta: Ppha_2671; pyruvate-ferredoxin/flavodoxin oxidoreductase: Ppha_0695.
  Oxaloacetate <=> Phosphoenolpyruvate. GTP + Oxaloacetate <=> GDP + Phosphoenolpyruvate + CO2 (R00431, EC 4.1.1.32). Catalysed by phosphoenolpyruvate carboxykinase (GTP): Ppha_0050.
  Oxaloacetate <=> Phosphoenolpyruvate. ITP + Oxaloacetate <=> IDP + Phosphoenolpyruvate + CO2 (R00726, EC 4.1.1.32). Catalysed by phosphoenolpyruvate carboxykinase (GTP): Ppha_0050.
  Sinapyl alcohol <=> Syringyl lignin (R03919, EC 1.11.1.21). Catalysed by catalase-peroxidase: Ppha_0100.
  L-Tyrosine <=> 3-(4-Hydroxyphenyl)pyruvate. L-Tyrosine + 2-Oxoglutarate <=> 3-(4-Hydroxyphenyl)pyruvate + L-Glutamate (R00734, EC 2.6.1.1, 2.6.1.9). Catalysed by aspartate aminotransferase: Ppha_1193; histidinol-phosphate aminotransferase: Ppha_1156.
  Coniferyl alcohol <=> Guaiacyl lignin (R02596, EC 1.11.1.21). Catalysed by catalase-peroxidase: Ppha_0100.
  4-Coumaryl alcohol <=> p-Hydroxyphenyl lignin (R04007, EC 1.11.1.21). Catalysed by catalase-peroxidase: Ppha_0100.
  Geranylgeranyl diphosphate <=> Phytyl diphosphate. Geranylgeranyl diphosphate + 3 H+ + 3 NADPH <=> Phytyl diphosphate + 3 NADP+ (R02063, EC 1.3.1.83). Catalysed by geranylgeranyl diphosphate/geranylgeranyl-bacteriochlorophyllide a reductase: Ppha_0029.
  all-trans-Neurosporene <=> Chloroxanthin. all-trans-Neurosporene + H2O <=> Chloroxanthin (R07532, EC 4.2.1.131). Catalysed by carotenoid 1,2-hydratase: Ppha_0465.
  Spheroidene <=> Hydroxyspheroidene. Spheroidene + H2O <=> Hydroxyspheroidene (R07536, EC 4.2.1.131). Catalysed by carotenoid 1,2-hydratase: Ppha_0465.
  Spheroidenone <=> Hydroxyspheroidenone. Spheroidenone + H2O <=> Hydroxyspheroidenone (R07539, EC 4.2.1.131). Catalysed by carotenoid 1,2-hydratase: Ppha_0465.
  Dimethylallyl diphosphate <=> tRNA containing 6-isopentenyladenosine. Dimethylallyl diphosphate + tRNA adenine <=> Diphosphate + tRNA containing 6-isopentenyladenosine (R01122, EC 2.5.1.75). Catalysed by tRNA dimethylallyltransferase: Ppha_1201.
  Dimethylallyl diphosphate <=> 1-Hydroxy-2-methyl-2-butenyl 4-diphosphate. Dimethylallyl diphosphate + 2 Oxidized ferredoxin + H2O <=> 1-Hydroxy-2-methyl-2-butenyl 4-diphosphate + 2 Reduced ferredoxin + 2 H+ (R08210, EC 1.17.7.4). Catalysed by 4-hydroxy-3-methylbut-2-en-1-yl diphosphate reductase: Ppha_0448.
  2-Oxoglutarate <=> Succinyl-CoA. 2 Reduced ferredoxin + Succinyl-CoA + CO2 + 2 H+ <=> 2 Oxidized ferredoxin + 2-Oxoglutarate + CoA (R01197, EC 1.2.7.11, 1.2.7.3). Catalysed by 2-oxoglutarate/2-oxoacid ferredoxin oxidoreductase subunit alpha: Ppha_2670; 2-oxoglutarate/2-oxoacid ferredoxin oxidoreductase subunit beta: Ppha_2671.
  2-Oxoglutarate <=> Succinyl-CoA. 2-Oxoglutarate + CoA + NAD+ <=> Succinyl-CoA + CO2 + NADH + H+ (R08549, EC 1.2.1.105). Catalysed by 2-oxoglutarate dehydrogenase E1 component: Ppha_2010; dihydrolipoyl dehydrogenase: Ppha_1797, Ppha_2012; 2-oxoglutarate dehydrogenase E2 component (dihydrolipoamide succinyltransferase): Ppha_2011.
  L-Glutamate <=> 2-Oxoglutarate. 2 L-Glutamate + NADP+ <=> L-Glutamine + 2-Oxoglutarate + NADPH + H+ (R00114, EC 1.4.1.13). Catalysed by glutamate synthase (NADPH) large chain: Ppha_0781; glutamate synthase (NADPH) small chain: Ppha_0493, Ppha_0782.
  L-Glutamate <=> L-Glutamyl 5-phosphate. ATP + L-Glutamate <=> ADP + L-Glutamyl 5-phosphate (R00239, EC 2.7.2.11). Catalysed by glutamate 5-kinase: Ppha_1101.
  L-Glutamate <=> N-Acetyl-L-glutamate. Acetyl-CoA + L-Glutamate <=> CoA + N-Acetyl-L-glutamate (R00259, EC 2.3.1.1). Catalysed by amino-acid N-acetyltransferase: Ppha_0253; glutamate N-acetyltransferase / amino-acid N-acetyltransferase: Ppha_1382.
  N-Acetyl-L-glutamate <=> N-Acetyl-L-glutamate 5-phosphate. ATP + N-Acetyl-L-glutamate <=> ADP + N-Acetyl-L-glutamate 5-phosphate (R02649, EC 2.7.2.8). Catalysed by acetylglutamate kinase: Ppha_1381.
  Uroporphyrinogen I <=> Coproporphyrinogen I. Uroporphyrinogen I <=> Coproporphyrinogen I + 4 CO2 (R04972, EC 4.1.1.37). Catalysed by uroporphyrinogen decarboxylase: Ppha_2714.
  Coproporphyrinogen III <=> Coproporphyrin III. Coproporphyrinogen III + 3 Oxygen <=> Coproporphyrin III + 3 Hydrogen peroxide (R04178, EC 1.3.3.15). Catalysed by protoporphyrinogen/coproporphyrinogen III oxidase: Ppha_2540.
  Protoporphyrin <=> Magnesium protoporphyrin. ATP + Protoporphyrin + Magnesium cation + H2O <=> ADP + Orthophosphate + Magnesium protoporphyrin + 2 H+ (R03877, EC 6.6.1.1). Catalysed by magnesium chelatase subunit H: Ppha_1794, Ppha_2581, Ppha_2583; magnesium chelatase subunit D: Ppha_1795; magnesium chelatase subunit I: Ppha_1796.
  Magnesium protoporphyrin <=> Magnesium protoporphyrin monomethyl ester. S-Adenosyl-L-methionine + Magnesium protoporphyrin <=> S-Adenosyl-L-homocysteine + Magnesium protoporphyrin monomethyl ester (R04237, EC 2.1.1.11). Catalysed by magnesium-protoporphyrin O-methyltransferase: Ppha_2584.
  13(1)-Oxo-magnesium-protoporphyrin IX 13-monomethyl ester <=> Divinylprotochlorophyllide. 13(1)-Oxo-magnesium-protoporphyrin IX 13-monomethyl ester + S-Adenosyl-L-methionine <=> Divinylprotochlorophyllide + 5'-Deoxyadenosine + L-Methionine (R06270, EC 1.21.98.3). Catalysed by anaerobic magnesium-protoporphyrin IX monomethyl ester cyclase: Ppha_2585.
  13(1)-Hydroxy-magnesium-protoporphyrin IX 13-monomethyl ester <=> 13(1)-Oxo-magnesium-protoporphyrin IX 13-monomethyl ester. 13(1)-Hydroxy-magnesium-protoporphyrin IX 13-monomethyl ester + S-Adenosyl-L-methionine <=> 13(1)-Oxo-magnesium-protoporphyrin IX 13-monomethyl ester + 5'-Deoxyadenosine + L-Methionine (R06269, EC 1.21.98.3). Catalysed by anaerobic magnesium-protoporphyrin IX monomethyl ester cyclase: Ppha_2585.
  Magnesium protoporphyrin monomethyl ester <=> 13(1)-Hydroxy-magnesium-protoporphyrin IX 13-monomethyl ester. Magnesium protoporphyrin monomethyl ester + S-Adenosyl-L-methionine + H2O <=> 13(1)-Hydroxy-magnesium-protoporphyrin IX 13-monomethyl ester + 5'-Deoxyadenosine + L-Methionine (R06268, EC 1.21.98.3). Catalysed by anaerobic magnesium-protoporphyrin IX monomethyl ester cyclase: Ppha_2585.
  3-Phospho-D-glycerate <=> 3-Phospho-D-glyceroyl phosphate. ATP + 3-Phospho-D-glycerate <=> ADP + 3-Phospho-D-glyceroyl phosphate (R01512, EC 2.7.2.3). Catalysed by phosphoglycerate kinase: Ppha_2906.
  3-Phospho-D-glycerate <=> 3-Phosphonooxypyruvate. 3-Phospho-D-glycerate + NAD+ <=> 3-Phosphonooxypyruvate + NADH + H+ (R01513, EC 1.1.1.95). Catalysed by D-3-phosphoglycerate dehydrogenase / 2-oxoglutarate reductase: Ppha_1520.
  L-Serine <=> O-Phospho-L-serine. O-Phospho-L-serine + H2O <=> L-Serine + Orthophosphate (R00582, EC 3.1.3.3). Catalysed by phosphoserine phosphatase: Ppha_2664.
  L-Serine <=> L-Cysteine. L-Serine + Hydrogen sulfide <=> L-Cysteine + H2O (R00891, EC 4.2.1.22). Catalysed by cystathionine beta-synthase: Ppha_2553.
  L-Serine <=> L-Cystathionine. L-Serine + L-Homocysteine <=> L-Cystathionine + H2O (R01290, EC 4.2.1.22). Catalysed by cystathionine beta-synthase: Ppha_2553.
  L-Homocysteine <=> L-Methionine. 5-Methyltetrahydrofolate + L-Homocysteine <=> Tetrahydrofolate + L-Methionine (R00946, EC 2.1.1.13). Catalysed by 5-methyltetrahydrofolate--homocysteine methyltransferase: Ppha_2463.
  2-(2'-Methylthio)ethylmalic acid <=> 3-(2'-Methylthio)ethylmalic acid (R08620, EC 4.2.1.170). Catalysed by 3-isopropylmalate/(R)-2-methylmalate dehydratase large subunit: Ppha_2175.
  2-Oxo-5-methylthiopentanoic acid <=> Homomethionine. 2-Oxo-5-methylthiopentanoic acid + L-Amino acid <=> Homomethionine + 2-Oxo acid (R08622, EC 2.6.1.-). Catalysed by branched-chain amino acid aminotransferase: Ppha_0716.
  2-Phospho-D-glycerate <=> Phosphoenolpyruvate. 2-Phospho-D-glycerate <=> Phosphoenolpyruvate + H2O (R00658, EC 4.2.1.11). Catalysed by enolase 1/2/3: Ppha_2689.
  2-Phospho-D-glycerate <=> 3-Phospho-D-glycerate (R01518, EC 5.4.2.11). Catalysed by 2,3-bisphosphoglycerate-dependent phosphoglycerate mutase: Ppha_0780.
  Ammonia <=> L-Glutamine. L-Glutamine + H2O <=> L-Glutamate + Ammonia (R00256, EC 3.5.1.2, 6.3.5.5). Catalysed by carbamoyl-phosphate synthase large subunit: Ppha_0649, Ppha_0725; carbamoyl-phosphate synthase small subunit: Ppha_0218; phosphoribosylformylglycinamidine synthase subunit PurQ / glutaminase: Ppha_1625.
  L-Proline <=> (S)-1-Pyrroline-5-carboxylate. L-Proline + NAD+ <=> (S)-1-Pyrroline-5-carboxylate + NADH + H+ (R01248, EC 1.5.1.2). Catalysed by pyrroline-5-carboxylate reductase: Ppha_0212.
  L-Proline <=> (S)-1-Pyrroline-5-carboxylate. L-Proline + NADP+ <=> (S)-1-Pyrroline-5-carboxylate + NADPH + H+ (R01251, EC 1.5.1.2). Catalysed by pyrroline-5-carboxylate reductase: Ppha_0212.
  ATP + Glycerol <=> ADP + sn-Glycerol 3-phosphate (R00847, EC 2.7.1.30). Catalysed by glycerol kinase: Ppha_2627.
  Links Glycerol and Glycerone. Glycerol + NAD+ <=> Glycerone + NADH + H+ (R01034, EC 1.1.1.6). Catalysed by glycerol dehydrogenase: Ppha_1046.
  Links D-Glyceraldehyde and D-Glycerate. D-Glyceraldehyde + NAD+ + H2O <=> D-Glycerate + NADH + H+ (R01752, EC 1.2.1.3). Catalysed by aldehyde dehydrogenase (NAD+): Ppha_2489.
  CDP-diacylglycerol <=> Phosphatidylserine. CDP-diacylglycerol + L-Serine <=> CMP + Phosphatidylserine (R01800, EC 2.7.8.8). Catalysed by CDP-diacylglycerol---serine O-phosphatidyltransferase: Ppha_1627.
  Phosphatidylserine <=> Phosphatidylethanolamine. Phosphatidylserine <=> Phosphatidylethanolamine + CO2 (R02055, EC 4.1.1.65). Catalysed by phosphatidylserine decarboxylase: Ppha_0703.
  Phosphatidate <=> CDP-diacylglycerol. CTP + Phosphatidate <=> Diphosphate + CDP-diacylglycerol (R01799, EC 2.7.7.41). Catalysed by phosphatidate cytidylyltransferase: Ppha_0391.
  Phosphatidate <=> 1-Acyl-sn-glycerol 3-phosphate. Phosphatidate + CoA <=> 1-Acyl-sn-glycerol 3-phosphate + Acyl-CoA (R02241, EC 2.3.1.51). Catalysed by 1-acyl-sn-glycerol-3-phosphate acyltransferase: Ppha_1688, Ppha_2708.
  Phosphatidylethanolamine <=> Phosphatidyl-N-methylethanolamine. S-Adenosyl-L-methionine + Phosphatidylethanolamine <=> S-Adenosyl-L-homocysteine + Phosphatidyl-N-methylethanolamine (R02056, EC 2.1.1.17). Catalysed by phosphatidylethanolamine/phosphatidyl-N-methylethanolamine N-methyltransferase: Ppha_1365.
  Phosphatidyl-N-methylethanolamine <=> Phosphatidyl-N-dimethylethanolamine. S-Adenosyl-L-methionine + Phosphatidyl-N-methylethanolamine <=> S-Adenosyl-L-homocysteine + Phosphatidyl-N-dimethylethanolamine (R03424, EC 2.1.1.71). Catalysed by phosphatidylethanolamine/phosphatidyl-N-methylethanolamine N-methyltransferase: Ppha_1365.
  Phosphatidyl-N-dimethylethanolamine <=> Phosphatidylcholine. S-Adenosyl-L-methionine + Phosphatidyl-N-dimethylethanolamine <=> S-Adenosyl-L-homocysteine + Phosphatidylcholine (R01320, EC 2.1.1.71). Catalysed by phosphatidylethanolamine/phosphatidyl-N-methylethanolamine N-methyltransferase: Ppha_1365.
  ADP <=> ATP. ATP + NDP <=> ADP + Nucleoside triphosphate (R00331, EC 2.7.4.6). Catalysed by nucleoside-diphosphate kinase: Ppha_0339.
  L-Glutamate 5-semialdehyde <=> L-Glutamyl 5-phosphate. L-Glutamate 5-semialdehyde + Orthophosphate + NADP+ <=> L-Glutamyl 5-phosphate + NADPH + H+ (R03313, EC 1.2.1.41). Catalysed by glutamate-5-semialdehyde dehydrogenase: Ppha_1100.
  N-Acetyl-L-glutamate 5-semialdehyde <=> N-Acetyl-L-glutamate 5-phosphate. N-Acetyl-L-glutamate 5-semialdehyde + Orthophosphate + NADP+ <=> N-Acetyl-L-glutamate 5-phosphate + NADPH + H+ (R03443, EC 1.2.1.38). Catalysed by N-acetyl-gamma-glutamyl-phosphate reductase: Ppha_1383.
  L-Ornithine <=> Putrescine. L-Ornithine <=> Putrescine + CO2 (R00670, EC 4.1.1.17). Catalysed by ornithine decarboxylase: Ppha_0879.
  sn-Glycerol 3-phosphate <=> Glycerone phosphate. sn-Glycerol 3-phosphate + NAD+ <=> Glycerone phosphate + NADH + H+ (R00842, EC 1.1.1.94). Catalysed by glycerol-3-phosphate dehydrogenase (NAD(P)+): Ppha_2815.
  sn-Glycerol 3-phosphate <=> Glycerone phosphate. sn-Glycerol 3-phosphate + NADP+ <=> Glycerone phosphate + NADPH + H+ (R00844, EC 1.1.1.94). Catalysed by glycerol-3-phosphate dehydrogenase (NAD(P)+): Ppha_2815.

Name of this pathway: Biosynthesis of secondary metabolites - Pelodictyon phaeoclathratiforme
KEGG pathway pph01110
